Lysine metabolism in Escherichia coli DEC12A
Subsystem of AGORA2 Escherichia coli DEC12A, a genome-scale metabolic model of Escherichia coli DEC12A, version 2.01. It holds 21 reactions and 23 genes.

- N2-Acetyl-L-aminoadipyl-delta-phosphate + NADPH -> N2-Acetyl-L-aminoadipate semialdehyde + NADP+ + phosphate in the cytosol. Lysine biosynthesis AAA pathway 2/AcetylCoA to Lysine, encoded by WP_000799956.1 or WP_001289165.1 or BE86_RS06500. MetaNetX MNXR22677.
- H2O + Lysopine + NADP+ <-> H+ + L-lysine + NADPH + Pyruvate in the cytosol. N2-(D-1-carboxylethyl)-L-lysine:NADP+ oxidoreductase (L-lysine-forming), encoded by BE86_RS22400 or WP_001295331.1.
- L-lysine <-> (3S)-3,6-Diaminohexanoate in the cytosol. Lysine 2,3-aminomutase (EC 5.4.3.2), encoded by BE86_RS02335. MetaNetX MNXR3345.
- H+ + L-lysine -> 1,5-Diaminopentane + CO2 in the cytosol. lysine decarboxylase (EC 4.1.1.18), encoded by (WP_000978617.1 or WP_001295380.1) or BE86_RS02555 or BE86_RS23365. MetaNetX MNXR3346.
- 1,5-Diaminopentane + 2-Oxoglutarate -> L-glutamate + H2O + H+ + Piperideine in the cytosol. Cadaverine aminotranferase, no gene assigned.
- 5-Aminopentanoate + 2-Oxoglutarate <-> L-glutamate + 5-Oxopentanoate in the cytosol. 5-aminopentanoate:2-oxoglutarate aminotransferase (EC 2.6.1.48), no gene assigned. MetaNetX MNXR30727.
- 2-Oxoglutarate + N-Succinyl-LL-2,6-diaminoheptanedioate <-> L-glutamate + N-Succinyl-2-L-amino-6-oxoheptanedioate in the cytosol. succinyldiaminopimelate transaminase (EC 2.6.1.17), encoded by 868191.3.3972_8.peg. MetaNetX MNXR32377.
- H2O + NAD+ + 5-Oxopentanoate <-> Glutarate + 2 H+ + NADH in the cytosol. glutarate-semialdehyde:NAD+ oxidoreductase (EC 1.2.1.20), no gene assigned. MetaNetX MNXR4009.
- ATP + CoA + Glutarate -> ADP + glutaryl-CoA(5-) + phosphate in the cytosol. glutaryl-CoA synthetase (EC 6.2.1.6), no gene assigned.
- 2 H2O + NAD+ + Piperideine -> 5-Aminopentanoate + H+ + NADH in the cytosol. Piperideine dehydrogenase (EC 1.5.1), no gene assigned.
- L-lysine <-> D-lysine in the cytosol. Lysine racemase, encoded by BE86_RS11915 or BE86_RS04370.
- D-lysine <-> 2,5-Diaminohexanoate in the cytosol. D-2,6-Diaminohexanoic acid 5,6-aminomutase, encoded by WP_000045290.1.
- L-Aspartate 4-semialdehyde + Pyruvate <-> 4-hydroxy-tetrahydrodipicolinate + H2O + H+ in the cytosol. 4-hydroxy-tetrahydrodipicolinate synthase, encoded by 868191.3.2967.peg.
- 4-hydroxy-tetrahydrodipicolinate + H+ + NADH <-> H2O + NAD+ + 2,3,4,5-Tetrahydrodipicolinate in the cytosol. 4-hydroxy-tetrahydrodipicolinate reductase, encoded by 868191.3.145.peg.
- H2O + Succinyl-CoA + 2,3,4,5-Tetrahydrodipicolinate -> CoA + N-Succinyl-2-L-amino-6-oxoheptanedioate in the cytosol. tetrahydrodipicolinate succinylase (EC 2.3.1.117), encoded by 868191.3.288.peg. MetaNetX MNXR5036.
- H2O + N6-Acetyl-LL-2,6-diaminoheptanedioate <-> LL-2,6-Diaminoheptanedioate + Acetate in the cytosol. N-acetyl-L,L-diaminopimelate deacetylase (EC 3.5.1.47), encoded by 868191.3.4474_17.peg. MetaNetX MNXR6536.
- LL-2,6-Diaminoheptanedioate <-> meso-2,6-Diaminoheptanedioate in the cytosol. diaminopimelate epimerase (EC 5.1.1.7), encoded by WP_001160654.1 or BE86_RS04540. MetaNetX MNXR1432.
- meso-2,6-Diaminoheptanedioate + H+ -> CO2 + L-lysine in the cytosol. diaminopimelate decarboxylase (EC 4.1.1.20), encoded by 868191.3.2643_21.peg. MetaNetX MNXR1430.
- S-Adenosyl-L-methionine + Peptidyl-L-lysine -> Protein N6-Methyl-L-Lysine + S-Adenosyl-L-homocysteine in the cytosol. HMR 6975 (EC 2.1.1.43), encoded by BE86_RS12495. Rhea 51739; KEGG R03875.
- Protein N6-Methyl-L-Lysine + S-Adenosyl-L-methionine -> Protein N6,N6-dimethyl-L-lysine + S-Adenosyl-L-homocysteine in the cytosol. S-Adenosyl-L-Methionine:Cytochrome-C-L-Lysine N6-Methyltransferase (EC 2.1.1.43), encoded by BE86_RS12495. Rhea 54199; KEGG R04866.
- H2O + N-Succinyl-LL-2,6-diaminoheptanedioate -> LL-2,6-Diaminoheptanedioate + Succinate in the cytosol. succinyl-diaminopimelate desuccinylase (EC 3.5.1.18), encoded by 868191.3.2957.peg. MetaNetX MNXR4792.